Styrene degradation in Enterobacter cloacae subsp. dissolvens SDM
Subsystem of Path2Models BMID000000142534, a genome-scale metabolic model of Enterobacter cloacae subsp. dissolvens SDM. It holds 1 reaction and 1 gene.
The model assigns no subsystems; reactions are grouped by the KEGG pathway of their KEGG reaction, so a group may be only a fragment of its pathway. Arrows are two-way because the pipeline did not curate directions.

- H2O + phenylacetaldehyde + NAD(+) ⇌ 2 H(+) + NADH(2-) + phenylacetate in the intracellular. Phenylacetaldehyde:NAD+ oxidoreductase (EC 1.2.1.39, 1.2.1.5), encoded by A3UG_10305.